One subsystem of KBase model GCF_000013405.1, a genome-scale metabolic model of Syntrophus aciditrophicus SB: 11 reactions and 8 genes.
The model file names no subsystems; reactions are grouped by the subsystem or pathway that their identifiers have in BiGG, VMH, KEGG or MetaCyc, so a group may be only a fragment of its pathway.

reaction | equation | compartment | EC | gene rule | PMID
CoA:apo-[acyl-carrier-protein] pantetheinephosphotransferase | CoA + apo-ACP <-> Adenosine 3-5-bisphosphate + ACP | cytosol | 2.7.8.-, 2.7.8.7 | SYN_RS07270 | -
ATP:pantothenate 4'-phosphotransferase | ATP + PAN <-> ADP + H+ + 4-phosphopantothenate | cytosol | 2.7.1.33 | SYN_RS09265 | -
(R)-4'-Phosphopantothenate:L-cysteine ligase | CTP + L-Cysteine + 4-phosphopantothenate -> PPi + CMP + 2 H+ + (R)-4'-Phosphopantothenoyl-L-cysteine | cytosol | 6.3.2.5 | SYN_RS07395 | -
N-[(R)-4'-Phosphopantothenoyl]-L-cysteine carboxy-lyase | H+ + (R)-4'-Phosphopantothenoyl-L-cysteine -> CO2 + Phosphopantetheine | cytosol | 4.1.1.36 | SYN_RS07395 | -
ATP:pantetheine-4'-phosphate adenylyltransferase | ATP + Phosphopantetheine <-> PPi + Dephospho-CoA | cytosol | 2.7.7.3 | SYN_RS07615 | -
ATP:dephospho-CoA 3'-phosphotransferase | ATP + Dephospho-CoA -> ADP + CoA + H+ | cytosol | 2.7.1.24 | SYN_RS09230 | -
(R)-4'-Phosphopantothenate:L-cysteine ligase | ATP + L-Cysteine + 4-phosphopantothenate -> PPi + AMP + 2 H+ + (R)-4'-Phosphopantothenoyl-L-cysteine | cytosol | 6.3.2.5, 6.3.2.51 | SYN_RS07395 | -
(R)-Pantoate:NADP+ 2-oxidoreductase | NADP + Pantoate <-> NADPH + H+ + 2-Dehydropantoate | cytosol | 1.1.1.169 | SYN_RS13985 | -
5,10-Methylenetetrahydrofolate:3-methyl-2-oxobutanoate hydroxymethyltransferase | H2O + 3-Methyl-2-oxobutanoate + 5-10-Methylenetetrahydrofolate <-> Tetrahydrofolate + 2-Dehydropantoate | cytosol | 2.1.2.11 | SYN_RS07240 | -
2,3-Dihydroxy-3-methylbutanoate:NADP+ oxidoreductase (isomerizing) | NADPH + H+ + ALCTT <-> NADP + 2,3-Dihydroxy-isovalerate | cytosol | 1.1.1.86 | SYN_RS13985 | -
2,3-Dihydroxy-3-methylbutanoate hydro-lyase | 2,3-Dihydroxy-isovalerate -> H2O + 3-Methyl-2-oxobutanoate | cytosol | 4.2.1.9 | SYN_RS13990 | -

Subsystem: Pantothenate and CoA biosynthesis